A KEGG organism pathway
Organism: Vibrio parahaemolyticus BB22OP (Prokaryotes > Bacteria > other Gammaproteobacteria > Vibrio)
Derived from the reference map by orthology, which does not show that the pathway is active here.

Reaction sequence 1:
1) Acetyl-CoA + Oxaloacetate <=> Citrate. Citrate + CoA <=> Acetyl-CoA + H2O + Oxaloacetate (R00351, EC 2.3.3.1). Catalysed by citrate synthase: VPBB_0799.
2) Citrate <=> cis-Aconitate. Citrate <=> cis-Aconitate + H2O (R01325, EC 4.2.1.3). Catalysed by aconitate hydratase 2 / 2-methylisocitrate dehydratase: VPBB_2321.
3) cis-Aconitate <=> Isocitrate. Isocitrate <=> cis-Aconitate + H2O (R01900, EC 4.2.1.3). Catalysed by aconitate hydratase 2 / 2-methylisocitrate dehydratase: VPBB_2321.
4) Isocitrate => Glyoxylate. Isocitrate <=> Succinate + Glyoxylate (R00479, EC 4.1.3.1). Catalysed by isocitrate/methylisocitrate lyase: VPBB_0557.
5) Acetyl-CoA + Glyoxylate <=> (S)-Malate. (S)-Malate + CoA <=> Acetyl-CoA + H2O + Glyoxylate (R00472, EC 2.3.3.9). Catalysed by malate synthase: VPBB_0556.
6) (S)-Malate <=> Oxaloacetate. (S)-Malate + NAD+ <=> Oxaloacetate + NADH + H+ (R00342, EC 1.1.1.37). Catalysed by malate dehydrogenase: VPBB_0334.

Reaction sequence 2 (genes listed for only part of it):
1) D-Ribulose 1,5-bisphosphate => 2-Phosphoglycolate + 3-Phospho-D-glycerate. Reaction R03140. No gene is listed for this step.
2) 2-Phosphoglycolate => Glycolate. 2-Phosphoglycolate + H2O <=> Glycolate + Orthophosphate (R01334, EC 3.1.3.18). Catalysed by phosphoglycolate phosphatase: VPBB_2656.
3) Glycolate + Oxygen <=> Glyoxylate + Hydrogen peroxide. Reaction R00475. No gene is listed for this step.
4) Hydrogen peroxide => Oxygen. 2 Hydrogen peroxide <=> Oxygen + 2 H2O (R00009, EC 1.11.1.6). Catalysed by catalase: VPBB_A0285, VPBB_A1291.
5) From the product of step 3: Glyoxylate + L-Glutamate => 2-Oxoglutarate + Glycine. Glycine + 2-Oxoglutarate <=> Glyoxylate + L-Glutamate (R00372, EC 2.6.1.44). Catalysed by alanine-glyoxylate transaminase / serine-glyoxylate transaminase / serine-pyruvate transaminase: VPBB_2534.
* Alternative to step 5: Glyoxylate => Glycine. L-Alanine + Glyoxylate <=> Pyruvate + Glycine (R00369, EC 2.6.1.44). Catalysed by alanine-glyoxylate transaminase / serine-glyoxylate transaminase / serine-pyruvate transaminase: VPBB_2534.
6) Glycine => L-Serine. 5,10-Methylenetetrahydrofolate + Glycine + H2O <=> Tetrahydrofolate + L-Serine (R00945, EC 2.1.2.1). Catalysed by glycine hydroxymethyltransferase: VPBB_0686, VPBB_A0750.
7) L-Serine + Glyoxylate <=> Hydroxypyruvate + Glycine (R00588, EC 2.6.1.45). Catalysed by alanine-glyoxylate transaminase / serine-glyoxylate transaminase / serine-pyruvate transaminase: VPBB_2534.
8) Hydroxypyruvate => D-Glycerate. D-Glycerate + NAD+ <=> Hydroxypyruvate + NADH + H+ (R01388, EC 1.1.1.29). Catalysed by glycerate dehydrogenase: VPBB_2497.
9) D-Glycerate => 3-Phospho-D-glycerate. Reaction R01514. No gene is listed for this step.
10) From the product of step 7: Glycine => Ammonia. Glycine + Tetrahydrofolate + NAD+ <=> 5,10-Methylenetetrahydrofolate + Ammonia + CO2 + NADH + H+ (R01221, EC 1.4.1.27). Catalysed by glycine cleavage system P protein (glycine dehydrogenase): VPBB_A0748; dihydrolipoyl dehydrogenase: VPBB_2339; glycine cleavage system T protein (aminomethyltransferase): VPBB_A0752; glycine cleavage system H protein: VPBB_A0749.

Further reactions:
* Acetyl-CoA => Acetoacetyl-CoA. 2 Acetyl-CoA <=> CoA + Acetoacetyl-CoA (R00238, EC 2.3.1.9). Catalysed by acetyl-CoA C-acetyltransferase: VPBB_A1026, VPBB_A0566, VPBB_A1104.
* Acetoacetyl-CoA => (R)-3-Hydroxybutanoyl-CoA. (R)-3-Hydroxybutanoyl-CoA + NADP+ <=> Acetoacetyl-CoA + NADPH + H+ (R01977, EC 1.1.1.36). Catalysed by acetoacetyl-CoA reductase: VPBB_A1105.
* Formate <=> CO2. Formate + NAD+ <=> H+ + CO2 + NADH (R00519, EC 1.17.1.9). Catalysed by formate dehydrogenase major subunit: VPBB_1418, VPBB_A0440; formate dehydrogenase iron-sulfur subunit: VPBB_1419; formate dehydrogenase subunit gamma: VPBB_1420.
* Glycolate <=> Glyoxylate. Glycolate + NAD+ <=> Glyoxylate + NADH + H+ (R00717, EC 1.1.1.29). Catalysed by glycerate dehydrogenase: VPBB_2497.
* L-Glutamate => L-Glutamine. ATP + L-Glutamate + Ammonia <=> ADP + Orthophosphate + L-Glutamine (R00253, EC 6.3.1.2). Catalysed by glutamine synthetase: VPBB_0111.
* D-Glycerate => 2-Phospho-D-glycerate. D-Glycerate + ATP <=> 2-Phospho-D-glycerate + ADP (R08572, EC 2.7.1.165). Catalysed by glycerate 2-kinase: VPBB_A0108.
* Acetate => Acetyl-CoA. ATP + Acetate + CoA <=> AMP + Diphosphate + Acetyl-CoA (R00235, EC 6.2.1.1). Catalysed by acetyl-CoA synthetase: VPBB_2727.
* 4-Hydroxy-2-oxoglutarate <=> Pyruvate + Glyoxylate (R00470, EC 4.1.3.42). Catalysed by 2-dehydro-3-deoxyphosphogluconate aldolase / (4S)-4-hydroxy-2-oxoglutarate aldolase: VPBB_0060, VPBB_A0076.
* N-Formylderivatives => Formate. 10-Formyltetrahydrofolate + H2O <=> Formate + Tetrahydrofolate (R00944, EC 3.5.1.10). Catalysed by formyltetrahydrofolate deformylase: VPBB_0818.

This pathway is Glyoxylate and dicarboxylate metabolism - Vibrio parahaemolyticus BB22OP.
KEGG pathway vpb00630
Class: Metabolism > Carbohydrate metabolism

Modules complete in this genome:
* Glyoxylate cycle (M00012)
* Glycine cleavage system (M00621)
